Metabolic pathways - Clostridium gasigenes (part 5 of 6)
KEGG pathway cgas01100
Organism: Clostridium gasigenes (Prokaryotes > Bacteria > Clostridia > Clostridium)
Derived from the reference map by orthology, which does not show that the pathway is active here.

Further reactions:
GTP <=> dGTP. GTP + Formate <=> dGTP + CO2 + H2O (R11633, EC 1.1.98.6). Catalysed by ribonucleoside-triphosphate reductase (formate): nrdD (J1C67_05455).
Dihydrofolate <=> Folate. Dihydrofolate + NAD+ <=> Folate + NADH + H+ (R02235, EC 1.5.1.3). Catalysed by dihydrofolate reductase: J1C67_06595.
Folate <=> Tetrahydrofolate. Tetrahydrofolate + 2 NAD+ <=> Folate + 2 NADH + 2 H+ (R00937, EC 1.5.1.3). Catalysed by dihydrofolate reductase: J1C67_06595.
Folinic acid <=> 5,10-Methenyltetrahydrofolate. ATP + Folinic acid + H+ <=> ADP + Orthophosphate + 5,10-Methenyltetrahydrofolate (R02301, EC 6.3.3.2). Catalysed by 5-formyltetrahydrofolate cyclo-ligase: J1C67_04265.
Tetrahydrofolate <=> 10-Formyltetrahydrofolate. L-Methionyl-tRNA + 10-Formyltetrahydrofolate <=> Tetrahydrofolate + N-Formylmethionyl-tRNA (R03940, EC 2.1.2.9). Catalysed by methionyl-tRNA formyltransferase: J1C67_17385.
Tetrahydrofolate <=> 5,10-Methenyltetrahydrofolate. 5'-Phosphoribosylglycinamide + 5,10-Methenyltetrahydrofolate + H2O <=> 5'-Phosphoribosyl-N-formylglycinamide + Tetrahydrofolate (R04326, EC 2.1.2.2). Catalysed by phosphoribosylglycinamide formyltransferase 1: J1C67_00095.
Folate <=> Tetrahydrofolate. Tetrahydrofolate + 2 NADP+ <=> Folate + 2 NADPH + 2 H+ (R00940, EC 1.5.1.3). Catalysed by dihydrofolate reductase: J1C67_06595.
Dihydrofolate <=> Folate. Dihydrofolate + NADP+ <=> Folate + NADPH + H+ (R02236, EC 1.5.1.3). Catalysed by dihydrofolate reductase: J1C67_06595.
L-Methionine <=> Methanethiol. O-Acetyl-L-homoserine + Methanethiol <=> L-Methionine + Acetate (R00651, EC 2.5.1.49). Catalysed by O-acetylhomoserine (thiol)-lyase: J1C67_04260.
Adenosine <=> Adenine. Adenosine + Orthophosphate <=> Adenine + alpha-D-Ribose 1-phosphate (R01561, EC 2.4.2.1). Catalysed by purine-nucleoside phosphorylase: J1C67_05315, J1C67_11710, J1C67_18660; purine-nucleoside phosphorylase: deoD; purine-nucleoside/S-methyl-5'-thioadenosine phosphorylase / adenosine deaminase: pgeF.
AMP <=> Adenine. AMP + Diphosphate <=> Adenine + 5-Phospho-alpha-D-ribose 1-diphosphate (R00190, EC 2.4.2.7). Catalysed by adenine phosphoribosyltransferase: J1C67_13865.
ATP <=> 3',5'-Cyclic AMP. ATP <=> 3',5'-Cyclic AMP + Diphosphate (R00089, EC 4.6.1.1). Catalysed by adenylate cyclase, class 2: J1C67_10210.
dATP <=> dADP. dATP + Pyruvate <=> dADP + Phosphoenolpyruvate (R01138, EC 2.7.1.40). Catalysed by pyruvate kinase: pyk, J1C67_12715.
dADP <=> dAMP. ATP + dAMP <=> ADP + dADP (R01547, EC 2.7.4.3). Catalysed by adenylate kinase: J1C67_04720.
dAMP <=> Deoxyadenosine. dAMP + H2O <=> Deoxyadenosine + Orthophosphate (R02088, EC 3.1.3.5). Catalysed by 2',3'-cyclic-nucleotide 2'-phosphodiesterase / 3'-nucleotidase / 5'-nucleotidase: J1C67_01605.
Deoxyadenosine <=> Deoxyinosine. Deoxyadenosine + H2O <=> Deoxyinosine + Ammonia (R02556, EC 3.5.4.4). Catalysed by adenosine deaminase: J1C67_18120.
Deoxyadenosine <=> Adenine. Deoxyadenosine + Orthophosphate <=> Adenine + 2-Deoxy-D-ribose 1-phosphate (R02557, EC 2.4.2.1). Catalysed by purine-nucleoside phosphorylase: J1C67_05315, J1C67_11710, J1C67_18660; purine-nucleoside phosphorylase: deoD.
ATP <=> dATP. ATP + Formate <=> dATP + CO2 + H2O (R11634, EC 1.1.98.6). Catalysed by ribonucleoside-triphosphate reductase (formate): nrdD.
Sulfite <=> Hydrogen sulfide. Sulfite + 3 NADH + 3 H+ <=> Hydrogen sulfide + 3 NAD+ + 3 H2O (R10146). Catalysed by anaerobic sulfite reductase subunit C: asrC; anaerobic sulfite reductase subunit A: asrA; anaerobic sulfite reductase subunit B: asrB.
L-Methionine <=> L-Methionine S-oxide. L-Methionine + Thioredoxin disulfide + H2O <=> L-Methionine S-oxide + Thioredoxin (R02025, EC 1.8.4.14). Catalysed by L-methionine (R)-S-oxide reductase: J1C67_17805.
Cob(I)yrinate a,c diamide <=> Adenosyl cobyrinate a,c diamide. Cob(I)yrinate a,c diamide + ATP <=> Adenosyl cobyrinate a,c diamide + Triphosphate (R05220, EC 2.5.1.17). Catalysed by cob(I)alamin adenosyltransferase: J1C67_15620.
1-(5'-Phosphoribosyl)-5-amino-4-imidazolecarboxamide <=> 5-Amino-4-imidazolecarboxyamide. 1-(5'-Phosphoribosyl)-5-amino-4-imidazolecarboxamide + Diphosphate <=> 5-Amino-4-imidazolecarboxyamide + 5-Phospho-alpha-D-ribose 1-diphosphate (R04378, EC 2.4.2.7). Catalysed by adenine phosphoribosyltransferase: J1C67_13865.
Hypoxanthine <=> Adenine. Adenine + H2O <=> Hypoxanthine + Ammonia (R01244, EC 3.5.4.2). Catalysed by adenine deaminase: ade (J1C67_01995).
Hypoxanthine <=> Deoxyinosine. Deoxyinosine + Orthophosphate <=> Hypoxanthine + 2-Deoxy-D-ribose 1-phosphate (R02748, EC 2.4.2.1). Catalysed by purine-nucleoside phosphorylase: J1C67_05315, J1C67_11710, J1C67_18660; purine-nucleoside phosphorylase: deoD.
IMP <=> Hypoxanthine. IMP + Diphosphate <=> Hypoxanthine + 5-Phospho-alpha-D-ribose 1-diphosphate (R01132, EC 2.4.2.8). Catalysed by hypoxanthine phosphoribosyltransferase: hpt.
Dimethylallyl diphosphate <=> tRNA containing 6-isopentenyladenosine. Dimethylallyl diphosphate + tRNA adenine <=> Diphosphate + tRNA containing 6-isopentenyladenosine (R01122, EC 2.5.1.75). Catalysed by tRNA dimethylallyltransferase: miaA (J1C67_15220).
2-Oxobutanoate <=> Propanoyl-CoA. 2-Oxobutanoate + CoA <=> Propanoyl-CoA + Formate (R06987, EC 2.3.1.54). Catalysed by formate C-acetyltransferase: pflB.
D-Fructose <=> D-Fructose 6-phosphate. ATP + D-Fructose <=> ADP + D-Fructose 6-phosphate (R00760, EC 2.7.1.4). Catalysed by fructokinase: J1C67_16190.
D-Fructose 1-phosphate <=> Glycerone phosphate. D-Fructose 1-phosphate <=> Glycerone phosphate + D-Glyceraldehyde (R02568, EC 4.1.2.13). Catalysed by fructose-bisphosphate aldolase, class II: fba.
D-Fructose 1-phosphate <=> D-Fructose 1,6-bisphosphate. ATP + D-Fructose 1-phosphate <=> ADP + D-Fructose 1,6-bisphosphate (R13203, EC 2.7.1.56). Catalysed by 1-phosphofructokinase: pfkB (J1C67_04370).
D-Mannose <=> D-Mannose 6-phosphate. Protein N(pi)-phospho-L-histidine + D-Mannose <=> Protein histidine + D-Mannose 6-phosphate (R02630, EC 2.7.1.191). Catalysed by mannose PTS system EIIBCA component: J1C67_08890.
D-Fructose <=> D-Fructose 1-phosphate. Protein N(pi)-phospho-L-histidine + D-Fructose <=> Protein histidine + D-Fructose 1-phosphate (R03232, EC 2.7.1.202). Catalysed by fructose PTS system EIIA component: J1C67_08895; fructose PTS system EIIBC or EIIC component: J1C67_04365.
alpha-D-Glucose <=> beta-D-Glucose (R01602, EC 5.1.3.3). Catalysed by aldose 1-epimerase: J1C67_08930.
beta-D-Glucose <=> beta-D-Glucose 6-phosphate. ATP + beta-D-Glucose <=> ADP + beta-D-Glucose 6-phosphate (R01600, EC 2.7.1.2). Catalysed by glucokinase: J1C67_05980, J1C67_08810.
alpha-D-Glucose 6-phosphate <=> alpha-D-Glucose. Protein N(pi)-phospho-L-histidine + D-Glucose <=> Protein histidine + alpha-D-Glucose 6-phosphate (R02738, EC 2.7.1.199). Catalysed by sugar PTS system EIIA component: J1C67_06750; glucose PTS system EIICBA or EIICB component: J1C67_03285, J1C67_03290, J1C67_13245.
CTP <=> CMP. CTP + H2O <=> CMP + Diphosphate (R00515, EC 3.6.1.-). Catalysed by nucleoside triphosphate pyrophosphatase: J1C67_03175.
CMP <=> Cytidine. CMP + H2O <=> Cytidine + Orthophosphate (R00511, EC 3.1.3.5). Catalysed by 2',3'-cyclic-nucleotide 2'-phosphodiesterase / 3'-nucleotidase / 5'-nucleotidase: J1C67_01605.
Cytidine <=> Uridine. Cytidine + H2O <=> Uridine + Ammonia (R01878, EC 3.5.4.5). Catalysed by cytidine deaminase: J1C67_00525, J1C67_09365.
Cytidine <=> Cytosine. Cytidine + Orthophosphate <=> Cytosine + alpha-D-Ribose 1-phosphate (R02296, EC 2.4.2.2). Catalysed by pyrimidine-nucleoside phosphorylase: J1C67_07800.
CMP <=> Cytidine. ATP + Cytidine <=> ADP + CMP (R00513, EC 2.7.1.48). Catalysed by uridine kinase: J1C67_10280, udk (J1C67_17545).
CMP <=> Cytidine. UTP + Cytidine <=> UDP + CMP (R00516). Catalysed by uridine kinase: J1C67_10280, udk.
CMP <=> Cytidine. GTP + Cytidine <=> GDP + CMP (R00517, EC 2.7.1.48). Catalysed by uridine kinase: J1C67_10280, udk.
CMP <=> Cytidine. dATP + Cytidine <=> dADP + CMP (R01548). Catalysed by uridine kinase: J1C67_10280, udk.
CMP <=> Cytidine. dGTP + Cytidine <=> dGDP + CMP (R02091). Catalysed by uridine kinase: J1C67_10280, udk.
CMP <=> Cytidine. dCTP + Cytidine <=> dCDP + CMP (R02371). Catalysed by uridine kinase: J1C67_10280, udk.
CMP <=> Cytidine. dUTP + Cytidine <=> dUDP + CMP (R02372). Catalysed by uridine kinase: J1C67_10280, udk.
CDP <=> CMP. ATP + CMP <=> ADP + CDP (R00512, EC 2.7.4.25). Catalysed by CMP/dCMP kinase: J1C67_15150.
dUDP <=> dUMP. ATP + dUMP <=> ADP + dUDP (R02098, EC 2.7.4.9). Catalysed by dTMP kinase: J1C67_05035.
dUMP <=> dCMP. dCMP + H2O <=> dUMP + Ammonia (R01663, EC 3.5.4.12). Catalysed by dCMP deaminase: J1C67_03320.
dUTP <=> UTP. UTP + Formate <=> dUTP + CO2 + H2O (R11635, EC 1.1.98.6). Catalysed by ribonucleoside-triphosphate reductase (formate): nrdD.
dCTP <=> dUMP. dCTP + 2 H2O <=> dUMP + Diphosphate + Ammonia (R07307, EC 3.5.4.30). Catalysed by dCTP deaminase (dUMP-forming): J1C67_08445.
CTP <=> dCTP. CTP + Formate <=> dCTP + CO2 + H2O (R11636, EC 1.1.98.6). Catalysed by ribonucleoside-triphosphate reductase (formate): nrdD.
L-Serine <=> Dehydroalanine. L-Serine <=> Dehydroalanine + H2O (R00590, EC 4.3.1.17). Catalysed by L-serine dehydratase: sdaAB, sdaAA.
L-Serine <=> 5,10-Methylenetetrahydromethanopterin. L-Serine + 5,6,7,8-Tetrahydromethanopterin <=> 5,10-Methylenetetrahydromethanopterin + Glycine + H2O (R09099, EC 2.1.2.1). Catalysed by glycine hydroxymethyltransferase: J1C67_13925.
Chitin <=> N-Acetyl-D-glucosamine. Chitin + H2O <=> N-Acetyl-D-glucosamine + Chitin (R01206, EC 3.2.1.14). Catalysed by chitinase: J1C67_11600, J1C67_17755, J1C67_18220.
Chitin <=> Chitobiose. Chitin + H2O <=> Chitobiose + Chitin (R02334, EC 3.2.1.14). Catalysed by chitinase: J1C67_11600, J1C67_17755, J1C67_18220.
Chitobiose <=> N-Acetyl-D-glucosamine. Chitobiose + H2O <=> 2 N-Acetyl-D-glucosamine (R00022, EC 3.2.1.52). Catalysed by beta-N-acetylhexosaminidase: J1C67_11840, J1C67_16920.
Hydroxyproline <=> L-1-Pyrroline-3-hydroxy-5-carboxylate. Hydroxyproline + NAD+ <=> L-1-Pyrroline-3-hydroxy-5-carboxylate + NADH + H+ (R03291, EC 1.5.1.2). Catalysed by pyrroline-5-carboxylate reductase: proC.
Hydroxyproline <=> L-1-Pyrroline-3-hydroxy-5-carboxylate. Hydroxyproline + NADP+ <=> L-1-Pyrroline-3-hydroxy-5-carboxylate + NADPH + H+ (R03293, EC 1.5.1.2). Catalysed by pyrroline-5-carboxylate reductase: proC.
alpha-D-Ribose 1-phosphate <=> D-Ribose 5-phosphate (R01057, EC 5.4.2.2, 5.4.2.7). Catalysed by phosphoglucomutase: J1C67_14290; phosphopentomutase: J1C67_11115.
UMP <=> UTP. UTP + H2O <=> UMP + Diphosphate (R00662, EC 3.6.1.-). Catalysed by nucleoside triphosphate pyrophosphatase: J1C67_03175.
UMP <=> Uridine. UMP + H2O <=> Uridine + Orthophosphate (R00963, EC 3.1.3.5). Catalysed by 2',3'-cyclic-nucleotide 2'-phosphodiesterase / 3'-nucleotidase / 5'-nucleotidase: J1C67_01605.
UMP <=> Uracil. UMP + Diphosphate <=> Uracil + 5-Phospho-alpha-D-ribose 1-diphosphate (R00966, EC 2.4.2.9). Catalysed by uracil phosphoribosyltransferase: upp (J1C67_03545); pyrimidine operon attenuation protein / uracil phosphoribosyltransferase: pyrR (J1C67_14425).
UMP <=> Uridine. UTP + Uridine <=> UDP + UMP (R00967). Catalysed by uridine kinase: J1C67_10280, udk.
UMP <=> Uridine. GTP + Uridine <=> GDP + UMP (R00968, EC 2.7.1.48). Catalysed by uridine kinase: J1C67_10280, udk.
UMP <=> Uridine. ITP + Uridine <=> IDP + UMP (R00970). Catalysed by uridine kinase: J1C67_10280, udk.
UMP <=> Uridine. dGTP + Uridine <=> dGDP + UMP (R01880). Catalysed by uridine kinase: J1C67_10280, udk.
UMP <=> Uridine. dTTP + Uridine <=> dTDP + UMP (R02097). Catalysed by uridine kinase: J1C67_10280, udk.
UMP <=> Uridine. dCTP + Uridine <=> dCDP + UMP (R02327). Catalysed by uridine kinase: J1C67_10280, udk.
UMP <=> Uridine. dUTP + Uridine <=> dUDP + UMP (R02332). Catalysed by uridine kinase: J1C67_10280, udk.
Thiamin diphosphate <=> Thiamin monophosphate. Thiamin diphosphate + H2O <=> Thiamin monophosphate + Orthophosphate (R00615, EC 3.6.1.15, 3.6.1.-). Catalysed by nucleoside-triphosphatase: J1C67_16270; ribosome biogenesis GTPase / thiamine phosphate phosphatase: rsgA.
Thiamin diphosphate <=> Thiamin triphosphate. Thiamin diphosphate + ADP <=> Thiamin triphosphate + AMP (R11319, EC 2.7.4.3). Catalysed by adenylate kinase: J1C67_04720.
1-Phosphatidyl-D-myo-inositol <=> Inositol 1-phosphate. 1-Phosphatidyl-D-myo-inositol + H2O <=> Inositol 1-phosphate + 1,2-Diacyl-sn-glycerol (R03332, EC 3.1.4.3). Catalysed by phospholipase C / alpha-toxin: J1C67_02365.
meso-2,6-Diaminoheptanedioate <=> UDP-N-acetylmuramoyl-L-alanyl-gamma-D-glutamyl-meso-2,6-diaminopimelate. ATP + UDP-N-acetylmuramoyl-L-alanyl-D-glutamate + meso-2,6-Diaminoheptanedioate <=> ADP + Orthophosphate + UDP-N-acetylmuramoyl-L-alanyl-gamma-D-glutamyl-meso-2,6-diaminopimelate (R02788, EC 6.3.2.13). Catalysed by UDP-N-acetylmuramoyl-L-alanyl-D-glutamate--2,6-diaminopimelate ligase: J1C67_14355.
UDP-N-acetylmuramoyl-L-alanyl-gamma-D-glutamyl-meso-2,6-diaminopimelate <=> UDP-N-acetylmuramoyl-L-alanyl-D-glutamyl-6-carboxy-L-lysyl-D-alanyl-D-alanine. ATP + UDP-N-acetylmuramoyl-L-alanyl-gamma-D-glutamyl-meso-2,6-diaminopimelate + D-Alanyl-D-alanine <=> ADP + Orthophosphate + UDP-N-acetylmuramoyl-L-alanyl-D-glutamyl-6-carboxy-L-lysyl-D-alanyl-D-alanine (R04617, EC 6.3.2.10). Catalysed by UDP-N-acetylmuramoyl-tripeptide--D-alanyl-D-alanine ligase: J1C67_14360.
UDP-N-acetylmuramoyl-L-alanyl-D-glutamyl-6-carboxy-L-lysyl-D-alanyl-D-alanine <=> Undecaprenyl-diphospho-N-acetylmuramoyl-L-alanyl-D-glutamyl-meso-2,6-diaminopimeloyl-D-alanyl-D-alanine. UDP-N-acetylmuramoyl-L-alanyl-D-glutamyl-6-carboxy-L-lysyl-D-alanyl-D-alanine + di-trans,poly-cis-Undecaprenyl phosphate <=> UMP + Undecaprenyl-diphospho-N-acetylmuramoyl-L-alanyl-D-glutamyl-meso-2,6-diaminopimeloyl-D-alanyl-D-alanine (R05630, EC 2.7.8.13). Catalysed by phospho-N-acetylmuramoyl-pentapeptide-transferase: J1C67_14365.
Undecaprenyl-diphospho-N-acetylmuramoyl-L-alanyl-D-glutamyl-meso-2,6-diaminopimeloyl-D-alanyl-D-alanine <=> Undecaprenyl-diphospho-N-acetylmuramoyl-(N-acetylglucosamine)-L-alanyl-D-glutamyl-meso-2,6-diaminopimeloyl-D-alanyl-D-alanine. Undecaprenyl-diphospho-N-acetylmuramoyl-L-alanyl-D-glutamyl-meso-2,6-diaminopimeloyl-D-alanyl-D-alanine + UDP-N-acetyl-alpha-D-glucosamine <=> Undecaprenyl-diphospho-N-acetylmuramoyl-(N-acetylglucosamine)-L-alanyl-D-glutamyl-meso-2,6-diaminopimeloyl-D-alanyl-D-alanine + UDP (R05032, EC 2.4.1.227). Catalysed by UDP-N-acetylglucosamine--N-acetylmuramyl-(pentapeptide) pyrophosphoryl-undecaprenol N-acetylglucosamine transferase: J1C67_01110.
Sucrose <=> D-Glucose + D-Fructose. Sucrose + H2O <=> D-Fructose + D-Glucose (R00801, EC 3.2.1.20). Catalysed by alpha-glucosidase: J1C67_02320, J1C67_08335.
alpha,alpha'-Trehalose 6-phosphate <=> D-Glucose. H2O + alpha,alpha'-Trehalose 6-phosphate <=> D-Glucose + D-Glucose 6-phosphate (R00837, EC 3.2.1.122, 3.2.1.93). Catalysed by trehalose-6-phosphate hydrolase: treC (J1C67_11360); maltose-6'-phosphate glucosidase: J1C67_01270.
Cellobiose <=> D-Glucose. Cellobiose + H2O <=> 2 D-Glucose (R00306, EC 3.2.1.21). Catalysed by beta-glucosidase: J1C67_11850.
Cellodextrin <=> Cellobiose. Cellodextrin + (n-2) H2O <=> (n-2) D-Glucose + Cellobiose (R02887, EC 3.2.1.21). Catalysed by beta-glucosidase: J1C67_11850.
beta-D-Glucoside <=> D-Glucose. beta-D-Glucoside + H2O <=> D-Glucose + ROH (R03527, EC 3.2.1.21). Catalysed by beta-glucosidase: J1C67_11850.
D-Glucuronolactone <=> D-Glucarate. D-Glucuronolactone + NAD+ + 2 H2O <=> D-Glucarate + NADH + H+ (R02957, EC 1.2.1.3). Catalysed by aldehyde dehydrogenase (NAD+): J1C67_04200, J1C67_16445.
O-Succinyl-L-homoserine <=> 2-Oxobutanoate. O-Succinyl-L-homoserine + H2O <=> 2-Oxobutanoate + Succinate + Ammonia (R00999, EC 2.5.1.48). Catalysed by cystathionine gamma-synthase: J1C67_04440.
O-Succinyl-L-homoserine <=> L-Homocysteine. O-Succinyl-L-homoserine + Hydrogen sulfide <=> L-Homocysteine + Succinate (R01288, EC 2.5.1.48). Catalysed by cystathionine gamma-synthase: J1C67_04440.
Indole-3-acetaldehyde <=> Indole-3-acetate. Indole-3-acetaldehyde + NAD+ + H2O <=> Indole-3-acetate + NADH + H+ (R02678, EC 1.2.1.3). Catalysed by aldehyde dehydrogenase (NAD+): J1C67_04200, J1C67_16445.
3-Hydroxyanthranilate <=> Cinnavalininate. 2 3-Hydroxyanthranilate + 4 Oxygen <=> Cinnavalininate + 2 Superoxide + 2 Hydrogen peroxide + 2 H+ (R02670, EC 1.11.1.21). Catalysed by catalase-peroxidase: katG.
Nicotinate D-ribonucleotide <=> Nicotinate. Nicotinate D-ribonucleotide + Diphosphate + ADP + Orthophosphate <=> Nicotinate + 5-Phospho-alpha-D-ribose 1-diphosphate + ATP + H2O + H+ (R01724, EC 6.3.4.21). Catalysed by nicotinate phosphoribosyltransferase: J1C67_15290.
Nicotinate D-ribonucleotide <=> Deamino-NAD+. Deamino-NAD+ + H2O <=> AMP + Nicotinate D-ribonucleotide (R03004, EC 3.6.1.22). Catalysed by NAD+ diphosphatase: J1C67_07970, J1C67_08115, nudC (J1C67_11125).
Nicotinate D-ribonucleotide <=> Nicotinate D-ribonucleoside. Nicotinate D-ribonucleotide + H2O <=> Nicotinate D-ribonucleoside + Orthophosphate (R03346, EC 3.1.3.5). Catalysed by 2',3'-cyclic-nucleotide 2'-phosphodiesterase / 3'-nucleotidase / 5'-nucleotidase: J1C67_01605.
Nicotinate D-ribonucleoside <=> Nicotinate. Nicotinate D-ribonucleoside + Orthophosphate <=> Nicotinate + alpha-D-Ribose 1-phosphate + H+ (R02295, EC 2.4.2.1). Catalysed by purine-nucleoside phosphorylase: J1C67_05315, J1C67_11710, J1C67_18660; purine-nucleoside phosphorylase: deoD.
NAD+ <=> NADP+. ATP + NAD+ <=> ADP + NADP+ (R00104, EC 2.7.1.23). Catalysed by NAD+ kinase: J1C67_14760.
NAD+ <=> Nicotinamide. NAD+ + Histone N6-acetyl-L-lysine + H2O <=> Nicotinamide + Histone-L-lysine + O-Acetyl-ADP-ribose + H+ (R10633, EC 2.3.1.286). Catalysed by NAD-dependent protein deacetylase/lipoamidase: J1C67_04405.
NAD+ <=> Nicotinamide. NAD+ + Protein N6-acetyl-L-lysine + H2O <=> Nicotinamide + Protein lysine + O-Acetyl-ADP-ribose + H+ (R10634, EC 2.3.1.286). Catalysed by NAD-dependent protein deacetylase/lipoamidase: J1C67_04405.
dGDP <=> dGTP. dGTP + Pyruvate <=> dGDP + Phosphoenolpyruvate (R01858, EC 2.7.1.40). Catalysed by pyruvate kinase: pyk, J1C67_12715.
dGDP <=> dGMP. ATP + dGMP <=> ADP + dGDP (R02090, EC 2.7.4.8). Catalysed by guanylate kinase: gmk.
dCDP <=> dCMP. ATP + dCMP <=> ADP + dCDP (R01665, EC 2.7.4.25). Catalysed by CMP/dCMP kinase: J1C67_15150.
L-Alanine <=> Pyruvate. L-Alanine + NAD+ + H2O <=> Pyruvate + Ammonia + NADH + H+ (R00396, EC 1.4.1.1). Catalysed by alanine dehydrogenase: J1C67_11005.
L-Alanine <=> D-Alanine (R00401, EC 5.1.1.1). Catalysed by alanine racemase: alr (J1C67_07275).
Indole <=> L-Tryptophan. L-Serine + Indole <=> L-Tryptophan + H2O (R00674, EC 4.2.1.20). Catalysed by tryptophan synthase beta chain: trpB.
Pyridoxamine phosphate <=> Pyridoxamine. ATP + Pyridoxamine <=> ADP + Pyridoxamine phosphate (R02493, EC 2.7.1.35). Catalysed by pyridoxine kinase: J1C67_15005, J1C67_15075.
2-Dehydro-3-deoxy-D-gluconate <=> (4S)-4,6-Dihydroxy-2,5-dioxohexanoate. 2-Dehydro-3-deoxy-D-gluconate + NAD+ <=> (4S)-4,6-Dihydroxy-2,5-dioxohexanoate + NADH + H+ (R01542, EC 1.1.1.127). Catalysed by 2-dehydro-3-deoxy-D-gluconate 5-dehydrogenase: kduD (J1C67_17885).
O-Phospho-L-serine <=> L-Cysteine. O-Phospho-L-serine + Hydrogen sulfide <=> L-Cysteine + Orthophosphate (R07274, EC 2.5.1.47). Catalysed by cysteine synthase: cysK, J1C67_18515.
Thiamine <=> 5-(2-Hydroxyethyl)-4-methylthiazole + 4-Amino-5-hydroxymethyl-2-methylpyrimidine. Thiamine + H2O <=> 4-Amino-5-hydroxymethyl-2-methylpyrimidine + 5-(2-Hydroxyethyl)-4-methylthiazole + H+ (R02133, EC 3.5.99.2). Catalysed by thiaminase (transcriptional activator TenA): tenA (J1C67_15545).
4-Amino-5-aminomethyl-2-methylpyrimidine <=> 4-Amino-5-hydroxymethyl-2-methylpyrimidine. 4-Amino-5-aminomethyl-2-methylpyrimidine + H2O <=> 4-Amino-5-hydroxymethyl-2-methylpyrimidine + Ammonia (R09993, EC 3.5.99.2). Catalysed by thiaminase (transcriptional activator TenA): tenA.
Thymine <=> Thymidine. Thymidine + Orthophosphate <=> Thymine + 2-Deoxy-D-ribose 1-phosphate (R01570, EC 2.4.2.2). Catalysed by pyrimidine-nucleoside phosphorylase: J1C67_07800.
Thymidine <=> dTMP. ATP + Thymidine <=> ADP + dTMP (R01567, EC 2.7.1.21). Catalysed by thymidine kinase: J1C67_03575.
dTTP <=> dTMP. dTTP + H2O <=> dTMP + Diphosphate (R11323, EC 3.6.1.-). Catalysed by nucleoside triphosphate pyrophosphatase: J1C67_03175.
Thymidine <=> dTMP. dTMP + H2O <=> Thymidine + Orthophosphate (R01569, EC 3.1.3.5). Catalysed by 2',3'-cyclic-nucleotide 2'-phosphodiesterase / 3'-nucleotidase / 5'-nucleotidase: J1C67_01605.
7,8-Diaminononanoate <=> 8-Amino-7-(carboxyamino)nonanoate. 7,8-Diaminononanoate + CO2 <=> 8-Amino-7-(carboxyamino)nonanoate (R12933, EC 6.3.3.3). Catalysed by dethiobiotin synthetase: bioD.
Biotin <=> Biotinyl-5'-AMP. ATP + Biotin <=> Diphosphate + Biotinyl-5'-AMP (R01074, EC 6.3.4.15). Catalysed by BirA family transcriptional regulator, biotin operon repressor / biotin---[acetyl-CoA-carboxylase] ligase: J1C67_00340.
Biotinyl-5'-AMP <=> Holo-[carboxylase]. Biotinyl-5'-AMP + Apo-[carboxylase] <=> AMP + Holo-[carboxylase] (R05145, EC 6.3.4.15). Catalysed by BirA family transcriptional regulator, biotin operon repressor / biotin---[acetyl-CoA-carboxylase] ligase: J1C67_00340.
HCO3- <=> CO2. HCO3- + H+ <=> CO2 + H2O (R10092, EC 4.2.1.1). Catalysed by carbonic anhydrase: J1C67_01300, J1C67_08535; carbonic anhydrase: J1C67_16130.
Starch <=> Dextrin. Starch <=> Dextrin + Maltose (R02112, EC 3.2.1.133). Catalysed by cyclomaltodextrinase / maltogenic alpha-amylase / neopullulanase: J1C67_02325, J1C67_06875, J1C67_06950, J1C67_07345.
Starch <=> Cyclomaltodextrin (R11260, EC 2.4.1.19). Catalysed by cyclomaltodextrin glucanotransferase: J1C67_07335.
Cyclomaltodextrin <=> Maltodextrin. Cyclomaltodextrin + H2O <=> Maltodextrin (R03122, EC 3.2.1.54). Catalysed by cyclomaltodextrinase / maltogenic alpha-amylase / neopullulanase: J1C67_02325, J1C67_06875, J1C67_06950, J1C67_07345.
Maltodextrin <=> Maltose. Maltodextrin + H2O <=> Maltose (R11262, EC 3.2.1.133). Catalysed by cyclomaltodextrinase / maltogenic alpha-amylase / neopullulanase: J1C67_02325, J1C67_06875, J1C67_06950, J1C67_07345.
Maltose <=> D-Glucose. Maltose + H2O <=> 2 D-Glucose (R00028, EC 3.2.1.20). Catalysed by alpha-glucosidase: J1C67_02320, J1C67_08335.
Maltose <=> D-Glucose. Amylose + n D-Glucose <=> n Maltose (R05196, EC 2.4.1.25). Catalysed by 4-alpha-glucanotransferase: malQ.
Tetrahydrobiopterin <=> 7,8-Dihydrobiopterin. Tetrahydrobiopterin + NADP+ <=> 7,8-Dihydrobiopterin + NADPH + H+ (R11765, EC 1.5.1.3). Catalysed by dihydrofolate reductase: J1C67_06595.
Naringenin <=> Naringenin 7-O-beta-D-glucoside. Naringenin 7-O-beta-D-glucoside + H2O <=> Naringenin + beta-D-Glucose (R13081, EC 3.2.1.21). Catalysed by beta-glucosidase: J1C67_11850.
(S)-4-Hydroxymandelonitrile <=> Dhurrin. Dhurrin + H2O <=> (S)-4-Hydroxymandelonitrile + beta-D-Glucose (R10035, EC 3.2.1.21). Catalysed by beta-glucosidase: J1C67_11850.
Reduced FMN <=> FMN. Reduced FMN + NADP+ <=> FMN + NADPH + H+ (R05706, EC 1.5.1.39). Catalysed by FMN reductase [NAD(P)H]: nfsA.
Reduced FMN <=> Prenylated FMNH2. Dimethylallyl phosphate + Reduced FMN <=> Prenylated FMNH2 + Orthophosphate (R11225, EC 2.5.1.129). Catalysed by flavin prenyltransferase: J1C67_11325.
Molybdoenzyme molybdenum cofactor <=> Cytidylyl molybdenum cofactor. Molybdoenzyme molybdenum cofactor + CTP <=> Cytidylyl molybdenum cofactor + Diphosphate (R11582, EC 2.7.7.76). Catalysed by molybdenum cofactor cytidylyltransferase: mocA (J1C67_15865).
Propanoate <=> Propanoyl phosphate. ATP + Propanoate <=> ADP + Propanoyl phosphate (R01353, EC 2.7.2.1). Catalysed by acetate kinase: J1C67_11670, J1C67_17290.
D-Galactosamine 6-phosphate <=> D-Tagatose 6-phosphate. D-Galactosamine 6-phosphate + H2O <=> D-Tagatose 6-phosphate + Ammonia (R08365, EC 3.5.99.-). Catalysed by D-galactosamine 6-phosphate deaminase/isomerase: J1C67_04110.
D-Tagatose 6-phosphate <=> D-Tagatose 1,6-bisphosphate. D-Tagatose 6-phosphate + ATP <=> D-Tagatose 1,6-bisphosphate + ADP (R03236, EC 2.7.1.11). Catalysed by 6-phosphofructokinase 1: pfkA; ATP-dependent phosphofructokinase / diphosphate-dependent phosphofructokinase: J1C67_01195, J1C67_13320.
D-Tagatose 1,6-bisphosphate <=> D-Glyceraldehyde 3-phosphate. D-Tagatose 1,6-bisphosphate <=> Glycerone phosphate + D-Glyceraldehyde 3-phosphate (R01069, EC 4.1.2.40). Catalysed by tagatose 1,6-diphosphate aldolase GatY/KbaY: J1C67_04100; D-tagatose-1,6-bisphosphate aldolase subunit GatZ/KbaZ: J1C67_04095.
D-Tagatose 6-phosphate <=> D-Tagatose 1,6-bisphosphate. CTP + D-Tagatose 6-phosphate <=> CDP + D-Tagatose 1,6-bisphosphate (R03237, EC 2.7.1.11). Catalysed by 6-phosphofructokinase 1: pfkA.
D-Tagatose 6-phosphate <=> D-Tagatose 1,6-bisphosphate. UTP + D-Tagatose 6-phosphate <=> UDP + D-Tagatose 1,6-bisphosphate (R03238, EC 2.7.1.11). Catalysed by 6-phosphofructokinase 1: pfkA.
D-Tagatose 6-phosphate <=> D-Tagatose 1,6-bisphosphate. ITP + D-Tagatose 6-phosphate <=> IDP + D-Tagatose 1,6-bisphosphate (R03239, EC 2.7.1.11). Catalysed by 6-phosphofructokinase 1: pfkA.
Glycerone <=> Glycerone phosphate. Phosphoenolpyruvate + Glycerone <=> Pyruvate + Glycerone phosphate (R01012, EC 2.7.1.121). Catalysed by phosphoenolpyruvate---glycerone phosphotransferase subunit DhaK: dhaK (J1C67_06570); phosphoenolpyruvate---glycerone phosphotransferase subunit DhaL: dhaL (J1C67_06575); phosphoenolpyruvate---glycerone phosphotransferase subunit DhaM: J1C67_06580.
Glycerone <=> Glycerol. Glycerol + NAD+ <=> Glycerone + NADH + H+ (R01034, EC 1.1.1.6). Catalysed by glycerol dehydrogenase: J1C67_12315.
4-Aminobutyraldehyde <=> 4-Aminobutanoate. 4-Aminobutyraldehyde + NADP+ + H2O <=> 4-Aminobutanoate + NADPH + H+ (R01986, EC 1.2.1.3). Catalysed by aldehyde dehydrogenase (NAD+): J1C67_04200, J1C67_16445.
4-Aminobutyraldehyde <=> 4-Aminobutanoate. 4-Aminobutyraldehyde + NAD+ + H2O <=> 4-Aminobutanoate + NADH + H+ (R02549, EC 1.2.1.3). Catalysed by aldehyde dehydrogenase (NAD+): J1C67_04200, J1C67_16445.
Putrescine <=> N-Acetylputrescine. Acetyl-CoA + Putrescine <=> CoA + N-Acetylputrescine (R01154, EC 2.3.1.57). Catalysed by diamine N-acetyltransferase: J1C67_11915.
3,4-Dihydroxymandelaldehyde <=> 3,4-Dihydroxyphenylethyleneglycol. 3,4-Dihydroxyphenylethyleneglycol + NAD+ <=> 3,4-Dihydroxymandelaldehyde + NADH + H+ (R04880, EC 1.1.1.1). Catalysed by alcohol dehydrogenase: J1C67_13560; acetaldehyde dehydrogenase / alcohol dehydrogenase: adhE.
3'-Phosphoadenylyl sulfate <=> Adenylyl sulfate. 3'-Phosphoadenylyl sulfate + H2O <=> Adenylyl sulfate + Orthophosphate (R00508, EC 3.1.3.7). Catalysed by bifunctional oligoribonuclease and PAP phosphatase NrnA: J1C67_17090.
sn-Glycerol 3-phosphate <=> Glycerone phosphate. sn-Glycerol 3-phosphate + NAD+ <=> Glycerone phosphate + NADH + H+ (R00842, EC 1.1.1.94). Catalysed by glycerol-3-phosphate dehydrogenase (NAD(P)+): J1C67_17440.
sn-Glycerol 3-phosphate <=> Glycerone phosphate. sn-Glycerol 3-phosphate + NADP+ <=> Glycerone phosphate + NADPH + H+ (R00844, EC 1.1.1.94). Catalysed by glycerol-3-phosphate dehydrogenase (NAD(P)+): J1C67_17440.
sn-Glycerol 3-phosphate <=> Glycerol. ATP + Glycerol <=> ADP + sn-Glycerol 3-phosphate (R00847, EC 2.7.1.30). Catalysed by glycerol kinase: glpK (J1C67_02120).
sn-Glycerol 3-phosphate <=> Glycerone phosphate. sn-Glycerol 3-phosphate + FAD <=> Glycerone phosphate + FADH2 (R00848, EC 1.1.5.3). Catalysed by glycerol-3-phosphate dehydrogenase: J1C67_02105, J1C67_15945.
Acylglycerone phosphate <=> O-Alkylglycerone phosphate. Acylglycerone phosphate + Long-chain alcohol <=> O-Alkylglycerone phosphate + Long-chain acid anion (R04311, EC 2.5.1.26). Catalysed by alkyldihydroxyacetonephosphate synthase: J1C67_15925.
1,2-Diacyl-sn-glycerol <=> Phosphatidate. ATP + 1,2-Diacyl-sn-glycerol <=> ADP + Phosphatidate (R02240, EC 2.7.1.107). Catalysed by diacylglycerol kinase (ATP): J1C67_00530; diacylglycerol kinase (ATP): J1C67_10430.
1,2-Diacyl-sn-glycerol <=> 3-D-Glucosyl-1,2-diacylglycerol. UDP-glucose + 1,2-Diacyl-sn-glycerol <=> UDP + 3-D-Glucosyl-1,2-diacylglycerol (R02689, EC 2.4.1.315). Catalysed by processive 1,2-diacylglycerol beta-glucosyltransferase: J1C67_03585.
3-D-Glucosyl-1,2-diacylglycerol <=> Diglucosyldiacylglycerol. 3-D-Glucosyl-1,2-diacylglycerol + UDP-glucose <=> Diglucosyldiacylglycerol + UDP (R04377, EC 2.4.1.315). Catalysed by processive 1,2-diacylglycerol beta-glucosyltransferase: J1C67_03585.
Diglucosyldiacylglycerol <=> Glycerophosphoglycoglycerolipid. Phosphatidylglycerol + Diglucosyldiacylglycerol <=> 1,2-Diacyl-sn-glycerol + Glycerophosphoglycoglycerolipid (R05081, EC 2.7.8.20). Catalysed by lipoteichoic acid synthase: J1C67_03770, J1C67_07115, J1C67_07375, J1C67_08605, J1C67_18315.
